EMBL GEMs Streptococcus mitis B6: Nucleotide Metabolism
Organism: Streptococcus mitis B6
3 reactions and 3 genes.
The model file names no subsystems; reactions are grouped by the subsystem or pathway that their identifiers have in BiGG, VMH, KEGG or MetaCyc, so a group may be only a fragment of its pathway.

1. Adenylate kinase (Inorganic triphosphate), EC 2.7.4.3
   AMP + Inorganic triphosphate <=> ADP + Diphosphate  (cytosol)
   Genes: YP_003446980.1

2. CTP synthase  NH3, EC 6.3.4.2
   ATP + Ammonium + UTP => ADP + CTP + 2 H+ + Phosphate  (cytosol)
   Genes: YP_003445541.1

3. 5-Methylcytosine aminohydrolase, EC 3.5.4.1
   H+ + H2O + 5-Methylcytosine <=> Ammonium + Thymine  (cytosol)
   Genes: YP_003445193.1